AGORA2 Escherichia coli 88 1467: Fluorobenzoate degradation
Organism: Escherichia coli 88 1467
3 reactions and 1 gene.

1. 3-fluorocyclohexadiene-cis,cis-1,2-diol-1-carboxylate:NAD+oxidoreductase (decarboxylating) (3FCHDCOR)
   3-Fluorocyclohexadiene-cis,cis-1,2-diol-1-carboxylate + NAD+ => 3-Fluorocatechol + CO2 + NADH  (cytosol)
   Genes: WP_000347633.1

2. 4-fluorocyclohexadiene-cis,cis-1,2-diol-1-carboxylate:NAD+oxidoreductase (decarboxylating) (4FCHDCOR)
   4-Fluorocyclohexadiene-cis,cis-1,2-diol-1-carboxylate + NAD+ <=> 4-Fluorocatechol + CO2 + NADH  (cytosol)
   Genes: WP_000347633.1

3. 5-Fluorocyclohexadiene-cis,cis-1,2-diol-1-carboxylate:NAD+oxidoreductase (decarboxylating) (5FCHDCOR)
   5-Fluorocyclohexadiene-cis,cis-1,2-diol-1-carboxylate + NAD+ <=> 4-Fluorocatechol + CO2 + NADH  (cytosol)
   Genes: WP_000347633.1